A KEGG organism pathway
Organism: Photobacterium piscicola (Prokaryotes > Bacteria > other Gammaproteobacteria > Photobacterium)
Projected from a reference pathway through KEGG orthologs, so not all of it need apply to this organism.
Only part of this genome's gene assignments is listed here. (part 4 of 5)

[Further reactions]
Phosphoenolpyruvate <=> Oxaloacetate. Orthophosphate + Oxaloacetate <=> H2O + Phosphoenolpyruvate + CO2 (R00345, EC 4.1.1.31). Catalysed by phosphoenolpyruvate carboxylase: ppc (ACJZU6_02705).
2-Oxoglutarate <=> L-Glutamate. L-Glutamate + NADP+ + H2O <=> 2-Oxoglutarate + Ammonia + NADPH + H+ (R00248, EC 1.4.1.13). Catalysed by glutamate synthase (NADPH) large chain: gltB (ACJZU6_13875), gltB (ACJZU6_13885).
D-Erythrose 4-phosphate + Glycerone phosphate <=> Sedoheptulose 1,7-bisphosphate. Sedoheptulose 1,7-bisphosphate <=> Glycerone phosphate + D-Erythrose 4-phosphate (R01829, EC 4.1.2.13). Catalysed by fructose-bisphosphate aldolase, class II: fbaA.
L-Methionine <=> S-Adenosyl-L-methionine. Orthophosphate + Diphosphate + S-Adenosyl-L-methionine <=> ATP + L-Methionine + H2O (R00177, EC 2.5.1.6). Catalysed by S-adenosylmethionine synthetase: metK (ACJZU6_03980).
Cob(II)yrinate a,c diamide <=> Adenosyl cobyrinate a,c diamide. 2 ATP + 2 Cob(II)yrinate a,c diamide + [Reduced NADPH---hemoprotein reductase] <=> 2 Triphosphate + 2 Adenosyl cobyrinate a,c diamide + [Oxidized NADPH---hemoprotein reductase] (R12184, EC 2.5.1.17). Catalysed by cob(I)alamin adenosyltransferase: cobO (ACJZU6_06735).
Adenosyl cobyrinate hexaamide <=> Adenosyl cobinamide. ATP + Adenosyl cobyrinate hexaamide + (R)-1-Aminopropan-2-ol <=> ADP + Orthophosphate + Adenosyl cobinamide (R07302, EC 6.3.1.10). Catalysed by adenosylcobinamide-phosphate synthase: ACJZU6_13900.
Adenosyl cobyrinate hexaamide <=> Adenosyl cobinamide phosphate. Adenosyl cobyrinate hexaamide + D-1-Aminopropan-2-ol O-phosphate + ATP <=> Adenosyl cobinamide phosphate + ADP + Orthophosphate (R06529, EC 6.3.1.10). Catalysed by adenosylcobinamide-phosphate synthase: ACJZU6_13900.
5-Carboxy-2-pentenoyl-CoA <=> (3S)-3-Hydroxyadipyl-CoA. 5-Carboxy-2-pentenoyl-CoA + H2O <=> (3S)-3-Hydroxyadipyl-CoA (R06942, EC 4.2.1.17). Catalysed by 3-hydroxyacyl-CoA dehydrogenase / enoyl-CoA hydratase / 3-hydroxybutyryl-CoA epimerase: fadJ; 3-hydroxyacyl-CoA dehydrogenase / enoyl-CoA hydratase / 3-hydroxybutyryl-CoA epimerase / enoyl-CoA isomerase: fadB.
(3S)-3-Hydroxyadipyl-CoA <=> 3-Oxoadipyl-CoA. (3S)-3-Hydroxyadipyl-CoA + NAD+ <=> 3-Oxoadipyl-CoA + NADH + H+ (R06941, EC 1.1.1.35). Catalysed by 3-hydroxyacyl-CoA dehydrogenase / enoyl-CoA hydratase / 3-hydroxybutyryl-CoA epimerase: fadJ; 3-hydroxyacyl-CoA dehydrogenase / enoyl-CoA hydratase / 3-hydroxybutyryl-CoA epimerase / enoyl-CoA isomerase: fadB.
3-Oxoadipyl-CoA <=> Succinyl-CoA. Succinyl-CoA + Acetyl-CoA <=> CoA + 3-Oxoadipyl-CoA (R00829, EC 2.3.1.16). Catalysed by acetyl-CoA acyltransferase: fadA, fadI.
Coproporphyrin III <=> Fe-coproporphyrin III. Fe-coproporphyrin III + 2 H+ <=> Coproporphyrin III + Fe2+ (R11329, EC 4.99.1.9). Catalysed by protoporphyrin/coproporphyrin ferrochelatase: hemH.
(Z)-But-2-ene-1,2,3-tricarboxylate <=> (2S,3R)-3-Hydroxybutane-1,2,3-tricarboxylate. (2S,3R)-3-Hydroxybutane-1,2,3-tricarboxylate <=> (Z)-But-2-ene-1,2,3-tricarboxylate + H2O (R04425, EC 4.2.1.99). Catalysed by aconitate hydratase 2 / 2-methylisocitrate dehydratase: acnB.
(2S,3R)-3-Hydroxybutane-1,2,3-tricarboxylate <=> Succinate. (2S,3R)-3-Hydroxybutane-1,2,3-tricarboxylate <=> Pyruvate + Succinate (R00409, EC 4.1.3.30). Catalysed by isocitrate/methylisocitrate lyase: aceA.
L-Leucine <=> 4-Methyl-2-oxopentanoate. L-Leucine + 2-Oxoglutarate <=> 4-Methyl-2-oxopentanoate + L-Glutamate (R01090, EC 2.6.1.42). Catalysed by branched-chain amino acid aminotransferase: ilvE.
D-Fructose 6-phosphate <=> D-Mannose 6-phosphate. D-Mannose 6-phosphate <=> D-Fructose 6-phosphate (R00772, EC 5.3.1.8). Catalysed by mannose-6-phosphate isomerase: manA (ACJZU6_05720).
Pyruvate <=> L-Alanine. L-Alanine + 2-Oxoglutarate <=> Pyruvate + L-Glutamate (R00258, EC 2.6.1.2). Catalysed by alanine-synthesizing transaminase: ACJZU6_06140.
Anthraniloyl-CoA <=> 2-Methylquinolin-4-ol. Anthraniloyl-CoA + 2 Malonyl-CoA <=> 2-Methylquinolin-4-ol + 3 CO2 + 3 CoA (R12049, EC 2.3.1.-). Catalysed by acyl carrier protein: acpP (ACJZU6_06790), ACJZU6_16045, ACJZU6_16050.
Indoleglycerol phosphate <=> Indole. Indoleglycerol phosphate <=> Indole + D-Glyceraldehyde 3-phosphate (R02340, EC 4.2.1.20). Catalysed by tryptophan synthase alpha chain: trpA.
Pantetheine 4'-phosphate <=> Dephospho-CoA. ATP + Pantetheine 4'-phosphate <=> Diphosphate + Dephospho-CoA (R03035, EC 2.7.7.3). Catalysed by pantetheine-phosphate adenylyltransferase: coaD (ACJZU6_02460).
Acetyl phosphate <=> Acetyl-CoA. Acetyl-CoA + Orthophosphate <=> CoA + Acetyl phosphate (R00230, EC 2.3.1.8). Catalysed by phosphate acetyltransferase: pta (ACJZU6_05555).
Acetate <=> Acetyl-CoA. ATP + Acetate + CoA <=> AMP + Diphosphate + Acetyl-CoA (R00235, EC 6.2.1.1). Catalysed by acetyl-CoA synthetase: acs (ACJZU6_00515).
CO2 <=> Formate. CO2 + Hydrogen <=> Formate (R12754, EC 1.17.98.5). Catalysed by formate dehydrogenase (hydrogenase) / hydrogen-dependent carbon dioxide reductase: fdhF (ACJZU6_17345).
L-Lysine <=> Cadaverine. L-Lysine <=> Cadaverine + CO2 (R00462, EC 4.1.1.18). Catalysed by lysine decarboxylase: cadA (ACJZU6_14080).
Thiamin monophosphate <=> Thiamine. Thiamin monophosphate + H2O <=> Thiamine + Orthophosphate (R02135, EC 3.1.3.100). Catalysed by ribosome biogenesis GTPase / thiamine phosphate phosphatase: rsgA (ACJZU6_00405), rsgA (ACJZU6_18120).
L-Histidine <=> Urocanate. L-Histidine <=> Urocanate + Ammonia (R01168, EC 4.3.1.3). Catalysed by histidine ammonia-lyase: hutH (ACJZU6_16075).
L-Threonine <=> 2-Oxobutanoate. L-Threonine <=> 2-Oxobutanoate + Ammonia (R00996, EC 4.3.1.19). Catalysed by threonine dehydratase: ilvA (ACJZU6_01570).
(2R)-3-Sulfolactate <=> 3-Sulfopyruvate. (2R)-3-Sulfolactate + NAD+ <=> 3-Sulfopyruvate + NADH + H+ (R07136, EC 1.1.1.37). Catalysed by malate dehydrogenase: mdh.
O-Phospho-L-homoserine <=> L-Threonine. O-Phospho-L-homoserine + H2O <=> L-Threonine + Orthophosphate (R01466, EC 4.2.3.1). Catalysed by threonine synthase: thrC (ACJZU6_13830).
Dephospho-CoA <=> CoA. ATP + Dephospho-CoA <=> ADP + CoA (R00130, EC 2.7.1.24). Catalysed by dephospho-CoA kinase: coaE (ACJZU6_03615).
Reduced FMN <=> FMN. Reduced FMN + NAD+ <=> FMN + NADH + H+ (R05705, EC 1.5.1.41). Catalysed by NAD(P)H-flavin reductase: fre (ACJZU6_02020).
L-Arginine <=> N2-Succinyl-L-arginine. Succinyl-CoA + L-Arginine <=> CoA + N2-Succinyl-L-arginine (R00832, EC 2.3.1.109). Catalysed by arginine N-succinyltransferase: astA (ACJZU6_02830).
N-Succinyl-L-glutamate 5-semialdehyde <=> N-Succinyl-L-glutamate. N-Succinyl-L-glutamate 5-semialdehyde + NAD+ + H2O <=> N-Succinyl-L-glutamate + NADH + H+ (R05049, EC 1.2.1.71). Catalysed by succinylglutamic semialdehyde dehydrogenase: astD (ACJZU6_02835).
L-Serine <=> Pyruvate. L-Serine <=> Pyruvate + Ammonia (R00220, EC 4.3.1.19). Catalysed by threonine dehydratase: ilvA.
8-Amino-7-(carboxyamino)nonanoate <=> Dethiobiotin. 8-Amino-7-(carboxyamino)nonanoate + ATP <=> Dethiobiotin + ADP + Orthophosphate (R12934, EC 6.3.3.3). Catalysed by dethiobiotin synthetase: bioD.
L-Glutamate + L-Cysteine <=> gamma-L-Glutamyl-L-cysteine. ATP + L-Glutamate + L-Cysteine <=> ADP + Orthophosphate + gamma-L-Glutamyl-L-cysteine (R00894, EC 6.3.2.2). Catalysed by glutamate---cysteine ligase: gshA (ACJZU6_04420).
Decaprenol phosphate + UDP-N-acetyl-D-glucosamine <=> GlcNAc-pyrophosphoryldecaprenol. UDP-N-acetyl-D-glucosamine + Decaprenol phosphate <=> UMP + GlcNAc-pyrophosphoryldecaprenol (R12075, EC 2.7.8.35). Catalysed by UDP-GlcNAc:undecaprenyl-phosphate/decaprenyl-phosphate GlcNAc-1-phosphate transferase: wecA (ACJZU6_05965), wecA (ACJZU6_12375).
UMP <=> UDP. ATP + UMP <=> ADP + UDP (R00158, EC 2.7.4.22). Catalysed by uridylate kinase: pyrH (ACJZU6_04780).
1D-myo-Inositol 3-phosphate <=> myo-Inositol. 1D-myo-Inositol 3-phosphate + H2O <=> myo-Inositol + Orthophosphate (R01187, EC 3.1.3.25). Catalysed by myo-inositol-1(or 4)-monophosphatase: suhB (ACJZU6_12970).
6-Phospho-D-gluconate <=> 2-Dehydro-3-deoxy-6-phospho-D-gluconate. 6-Phospho-D-gluconate <=> 2-Dehydro-3-deoxy-6-phospho-D-gluconate + H2O (R02036, EC 4.2.1.12). Catalysed by phosphogluconate dehydratase: edd (ACJZU6_06835).
sn-Glycerol 3-phosphate <=> 1-Acyl-sn-glycerol 3-phosphate. sn-Glycerol 3-phosphate + Acyl-CoA <=> 1-Acyl-sn-glycerol 3-phosphate + CoA (R00851, EC 2.3.1.15). Catalysed by glycerol-3-phosphate O-acyltransferase: plsB (ACJZU6_02250).
(S)-1-Pyrroline-5-carboxylate <=> L-Proline. L-Proline + NAD+ <=> (S)-1-Pyrroline-5-carboxylate + NADH + H+ (R01248, EC 1.5.1.2). Catalysed by pyrroline-5-carboxylate reductase: proC.
CDP-diacylglycerol <=> Phosphatidylserine. CDP-diacylglycerol + L-Serine <=> CMP + Phosphatidylserine (R01800, EC 2.7.8.8). Catalysed by CDP-diacylglycerol---serine O-phosphatidyltransferase: pssA (ACJZU6_00730).
L-Arogenate <=> L-Phenylalanine. L-Arogenate <=> L-Phenylalanine + H2O + CO2 (R00691, EC 4.2.1.51). Catalysed by chorismate mutase / prephenate dehydratase: pheA.
N-Acetyl-D-glucosamine <=> N-Acetyl-D-glucosamine 6-phosphate. ATP + N-Acetyl-D-glucosamine <=> ADP + N-Acetyl-D-glucosamine 6-phosphate (R01201, EC 2.7.1.59). Catalysed by N-acetylglucosamine kinase: nagK (ACJZU6_08590).
D-Glucose 1-phosphate <=> D-Glucose 6-phosphate (R08639, EC 5.4.2.2). Catalysed by phosphoglucomutase: pgm.
UDP-glucuronate <=> UDP-D-galacturonate (R01385, EC 5.1.3.6). Catalysed by UDP-glucuronate 4-epimerase: ACJZU6_12390.
UDP-N-acetyl-alpha-D-glucosamine <=> UDP-N-acetyl-D-mannosamine (R00420, EC 5.1.3.14). Catalysed by UDP-N-acetylglucosamine 2-epimerase (non-hydrolysing): wecB (ACJZU6_09815).
2-Oxoadipate <=> Glutaryl-CoA. 2-Oxoadipate + CoA + NAD+ <=> Glutaryl-CoA + CO2 + NADH + H+ (R01933, EC 1.2.1.-). Catalysed by dihydrolipoyl dehydrogenase: lpdA; 2-oxoglutarate dehydrogenase E2 component (dihydrolipoamide succinyltransferase): odhB.
3-Oxostearoyl-[acp] <=> (3R)-3-Hydroxyoctadecanoyl-[acyl-carrier protein]. 3-Oxostearoyl-[acp] + NADPH + H+ <=> (3R)-3-Hydroxyoctadecanoyl-[acyl-carrier protein] + NADP+ (R07763, EC 1.1.1.100). Catalysed by 3-oxoacyl-[acyl-carrier protein] reductase: ACJZU6_17885.
(3R)-3-Hydroxyoctadecanoyl-[acyl-carrier protein] <=> (2E)-Octadecenoyl-[acp]. (3R)-3-Hydroxyoctadecanoyl-[acyl-carrier protein] <=> (2E)-Octadecenoyl-[acp] + H2O (R07764, EC 2.3.1.-, 4.2.1.-). Catalysed by 3-hydroxyacyl-[acyl-carrier-protein] dehydratase: fabZ.
CoA <=> Acyl-carrier protein. CoA + Apo-[acyl-carrier protein] <=> Adenosine 3',5'-bisphosphate + Acyl-carrier protein (R01625, EC 2.7.8.7). Catalysed by holo-[acyl-carrier protein] synthase: acpS (ACJZU6_04205).
Pantetheine 4'-phosphate <=> Dephospho-CoA. Dephospho-CoA + H2O <=> Pantetheine 4'-phosphate + AMP (R03036, EC 3.6.1.9). Catalysed by nucleoside triphosphate diphosphatase: mazG (ACJZU6_04230).
(S)-3-Hydroxybutanoyl-CoA <=> (R)-3-Hydroxybutanoyl-CoA (R03276, EC 5.1.2.3). Catalysed by 3-hydroxyacyl-CoA dehydrogenase / enoyl-CoA hydratase / 3-hydroxybutyryl-CoA epimerase: fadJ; 3-hydroxyacyl-CoA dehydrogenase / enoyl-CoA hydratase / 3-hydroxybutyryl-CoA epimerase / enoyl-CoA isomerase: fadB.
Crotonoyl-CoA <=> Butanoyl-CoA. Butanoyl-CoA + NAD+ <=> Crotonoyl-CoA + NADH + H+ (R01171, EC 1.3.1.44). Catalysed by enoyl-[acyl-carrier protein] reductase / trans-2-enoyl-CoA reductase (NAD+): fabV.
Propanoyl-CoA <=> Propanoyl phosphate. Propanoyl-CoA + Orthophosphate <=> Propanoyl phosphate + CoA (R00921, EC 2.3.1.8). Catalysed by phosphate acetyltransferase: pta.
Propanoyl-CoA <=> 2-Methylacetoacetyl-CoA. Propanoyl-CoA + Acetyl-CoA <=> CoA + 2-Methylacetoacetyl-CoA (R00927, EC 2.3.1.16). Catalysed by acetyl-CoA acyltransferase: fadA, fadI.
Fumarate <=> L-Aspartate. L-Aspartate <=> Fumarate + Ammonia (R00490, EC 4.3.1.1). Catalysed by aspartate ammonia-lyase: aspA (ACJZU6_00485).
L-Glutamate <=> L-Glutamine. L-Glutamine + H2O <=> L-Glutamate + Ammonia (R00256, EC 3.5.1.2, 6.3.5.5). Catalysed by glutaminase: glsB (ACJZU6_03905), glsA (ACJZU6_04560); carbamoyl-phosphate synthase large subunit: carB; carbamoyl-phosphate synthase small subunit: carA.
L-Glutamate <=> D-Glutamate (R00260, EC 5.1.1.3). Catalysed by glutamate racemase: murI (ACJZU6_00900).
2-Oxoglutarate <=> L-Glutamate. 2 L-Glutamate + NADP+ <=> L-Glutamine + 2-Oxoglutarate + NADPH + H+ (R00114, EC 1.4.1.13). Catalysed by glutamate synthase (NADPH) large chain: gltB.
Pyridoxine <=> Pyridoxine phosphate. ATP + Pyridoxine <=> ADP + Pyridoxine phosphate (R01909, EC 2.7.1.35). Catalysed by pyridoxine kinase: pdxY (ACJZU6_17220).
L-Threonine <=> L-2-Amino-3-oxobutanoic acid. L-Threonine + NAD+ <=> L-2-Amino-3-oxobutanoic acid + NADH + H+ (R01465, EC 1.1.1.103). Catalysed by threonine 3-dehydrogenase: tdh (ACJZU6_09775).
Ammonia <=> Hydroxylamine. Ammonia + NAD+ + H2O <=> Hydroxylamine + NADH + H+ (R00143, EC 1.7.99.1). Catalysed by hydroxylamine reductase: hcp (ACJZU6_17105).
Acetate <=> Acetyl adenylate. ATP + Acetate <=> Diphosphate + Acetyl adenylate (R00316, EC 6.2.1.1). Catalysed by acetyl-CoA synthetase: acs.
Acetyl adenylate <=> Acetyl-CoA. Acetyl adenylate + CoA <=> AMP + Acetyl-CoA (R00236, EC 6.2.1.1). Catalysed by acetyl-CoA synthetase: acs.
Acetyl phosphate <=> Acetate. Acetyl phosphate + H2O <=> Acetate + Orthophosphate (R00317, EC 3.6.1.7). Catalysed by acylphosphatase: yccX (ACJZU6_07885).
Pyruvate <=> Acetyl-CoA. Pyruvate + CoA + NAD+ <=> Acetyl-CoA + CO2 + NADH + H+ (R00209, EC 1.2.1.104). Catalysed by pyruvate dehydrogenase E1 component: aceE (ACJZU6_03655); dihydrolipoyl dehydrogenase: lpdA; pyruvate dehydrogenase E2 component (dihydrolipoyllysine-residue acetyltransferase): aceF (ACJZU6_03660).
Pyruvate <=> Acetyl-CoA. Acetyl-CoA + Formate <=> CoA + Pyruvate (R00212, EC 2.3.1.54). Catalysed by formate C-acetyltransferase: pflB (ACJZU6_05635), pflB (ACJZU6_19445).
Pyruvate <=> L-Cysteine. L-Cysteine + H2O <=> Hydrogen sulfide + Pyruvate + Ammonia (R00782, EC 4.4.1.13). Catalysed by cysteine-S-conjugate beta-lyase: metC.
L-Cystine <=> Thiocysteine. L-Cystine + H2O <=> Pyruvate + Ammonia + Thiocysteine (R02408, EC 4.4.1.13). Catalysed by cysteine-S-conjugate beta-lyase: metC.
Phosphoenolpyruvate <=> Pyruvate. Nucleoside triphosphate + Pyruvate <=> NDP + Phosphoenolpyruvate (R02320, EC 2.7.1.40). Catalysed by pyruvate kinase: pyk, pykF.
Oxaloacetate <=> L-Aspartate. L-Aspartate + H2O + Oxygen <=> Oxaloacetate + Ammonia + Hydrogen peroxide (R00357, EC 1.4.3.16). Catalysed by L-aspartate oxidase: nadB.
2-Oxoglutarate <=> Succinyl-CoA. 2-Oxoglutarate + CoA + NAD+ <=> Succinyl-CoA + CO2 + NADH + H+ (R08549, EC 1.2.1.105). Catalysed by 2-oxoglutarate dehydrogenase E1 component: sucA; dihydrolipoyl dehydrogenase: lpdA; 2-oxoglutarate dehydrogenase E2 component (dihydrolipoamide succinyltransferase): odhB.
D-Glutamate <=> D-Glutamine. D-Glutamine + H2O <=> D-Glutamate + Ammonia (R01579, EC 3.5.1.2). Catalysed by glutaminase: glsB, glsA.
2-Methylprop-2-enoyl-CoA <=> (S)-3-Hydroxyisobutyryl-CoA. 2-Methylprop-2-enoyl-CoA + H2O <=> (S)-3-Hydroxyisobutyryl-CoA (R04224, EC 4.2.1.17). Catalysed by 3-hydroxyacyl-CoA dehydrogenase / enoyl-CoA hydratase / 3-hydroxybutyryl-CoA epimerase: fadJ; 3-hydroxyacyl-CoA dehydrogenase / enoyl-CoA hydratase / 3-hydroxybutyryl-CoA epimerase / enoyl-CoA isomerase: fadB.
(9Z,12Z,15Z)-Octadecatrienoic acid <=> Phosphatidylcholine. Phosphatidylcholine + H2O <=> 1-Acyl-sn-glycero-3-phosphocholine + (9Z,12Z,15Z)-Octadecatrienoic acid (R07859, EC 3.1.1.4). Catalysed by phospholipase A1/A2: ACJZU6_15240.
(9Z,12Z,15Z)-Octadecatrienoic acid <=> Phosphatidylcholine. Phosphatidylcholine + H2O <=> 2-Acyl-sn-glycero-3-phosphocholine + (9Z,12Z,15Z)-Octadecatrienoic acid (R07860, EC 3.1.1.32). Catalysed by phospholipase A1/A2: ACJZU6_15240.
L-Phenylalanine <=> 2-Phenylacetamide. L-Phenylalanine + Oxygen <=> 2-Phenylacetamide + CO2 (R00698, EC 1.11.1.21). Catalysed by catalase-peroxidase: katG (ACJZU6_17140).
4-Coumaryl alcohol <=> p-Hydroxyphenyl lignin (R04007, EC 1.11.1.21). Catalysed by catalase-peroxidase: katG.
Coniferyl alcohol <=> Guaiacyl lignin (R02596, EC 1.11.1.21). Catalysed by catalase-peroxidase: katG.
Sinapyl alcohol <=> Syringyl lignin (R03919, EC 1.11.1.21). Catalysed by catalase-peroxidase: katG.
Itaconate <=> Itaconyl-CoA. ATP + Itaconate + CoA <=> ADP + Orthophosphate + Itaconyl-CoA (R02404, EC 6.2.1.5). Catalysed by succinyl-CoA synthetase alpha subunit: sucD; succinyl-CoA synthetase beta subunit: sucC.
GTP <=> GMP. GTP + H2O <=> GMP + Diphosphate (R00426, EC 3.6.1.9). Catalysed by nucleoside triphosphate diphosphatase: mazG.
GTP <=> Guanosine 3'-diphosphate 5'-triphosphate. ATP + GTP <=> AMP + Guanosine 3'-diphosphate 5'-triphosphate (R00429, EC 2.7.6.5). Catalysed by GTP pyrophosphokinase: relA (ACJZU6_04220); GTP diphosphokinase / guanosine-3',5'-bis(diphosphate) 3'-diphosphatase: spoT (ACJZU6_02375).
Guanosine 3'-diphosphate 5'-triphosphate <=> Guanosine 3',5'-bis(diphosphate). Guanosine 3'-diphosphate 5'-triphosphate + H2O <=> Guanosine 3',5'-bis(diphosphate) + Orthophosphate (R03409, EC 3.6.1.11, 3.6.1.40). Catalysed by exopolyphosphatase / guanosine-5'-triphosphate,3'-diphosphate pyrophosphatase: gppA (ACJZU6_01990), ppx (ACJZU6_13060).
Guanosine 3',5'-bis(diphosphate) <=> GDP. Guanosine 3',5'-bis(diphosphate) + H2O <=> GDP + Diphosphate (R00336, EC 3.1.7.2). Catalysed by GTP diphosphokinase / guanosine-3',5'-bis(diphosphate) 3'-diphosphatase: spoT.
GDP <=> GTP. GTP + Pyruvate <=> GDP + Phosphoenolpyruvate (R00430, EC 2.7.1.40). Catalysed by pyruvate kinase: pyk, pykF.
Guanine <=> GMP. GMP + Diphosphate <=> Guanine + 5-Phospho-alpha-D-ribose 1-diphosphate (R01229, EC 2.4.2.22, 2.4.2.8). Catalysed by hypoxanthine phosphoribosyltransferase: hpt (ACJZU6_03730); xanthine phosphoribosyltransferase: gpt (ACJZU6_12615).
Xanthine <=> Xanthosine 5'-phosphate. Xanthosine 5'-phosphate + Diphosphate <=> Xanthine + 5-Phospho-alpha-D-ribose 1-diphosphate (R02142, EC 2.4.2.22, 2.4.2.8). Catalysed by hypoxanthine phosphoribosyltransferase: hpt; xanthine phosphoribosyltransferase: gpt.
Xanthosine 5'-phosphate <=> Xanthosine. Xanthosine 5'-phosphate + H2O <=> Xanthosine + Orthophosphate (R02719, EC 3.1.3.5). Catalysed by 5'/3'-nucleotidase: surE; 5'-nucleotidase / UDP-sugar diphosphatase: ushA.
Xanthosine <=> Xanthine. Xanthosine + Orthophosphate <=> Xanthine + alpha-D-Ribose 1-phosphate (R02297, EC 2.4.2.1). Catalysed by purine-nucleoside phosphorylase: deoD.
Deoxyguanosine <=> dGMP. dGMP + H2O <=> Deoxyguanosine + Orthophosphate (R01968, EC 3.1.3.5, 3.1.3.89). Catalysed by 5'/3'-nucleotidase: surE; 5'-deoxynucleotidase: yfbR (ACJZU6_06135); 5'-nucleotidase / UDP-sugar diphosphatase: ushA.
Deoxyguanosine <=> Guanine. Deoxyguanosine + Orthophosphate <=> Guanine + 2-Deoxy-D-ribose 1-phosphate (R01969, EC 2.4.2.1). Catalysed by purine-nucleoside phosphorylase: deoD.
GTP <=> dGTP. GTP + Formate <=> dGTP + CO2 + H2O (R11633, EC 1.1.98.6). Catalysed by ribonucleoside-triphosphate reductase (formate): nrdD (ACJZU6_14840).
Dihydrofolate <=> Folate. Dihydrofolate + NAD+ <=> Folate + NADH + H+ (R02235, EC 1.5.1.3). Catalysed by dihydrofolate reductase: folA.
Folate <=> Tetrahydrofolate. Tetrahydrofolate + 2 NAD+ <=> Folate + 2 NADH + 2 H+ (R00937, EC 1.5.1.3). Catalysed by dihydrofolate reductase: folA.
Tetrahydrofolate <=> 10-Formyltetrahydrofolate. 10-Formyltetrahydrofolate + H2O <=> Formate + Tetrahydrofolate (R00944, EC 3.5.1.10). Catalysed by formyltetrahydrofolate deformylase: purU (ACJZU6_11540).
Tetrahydrofolate <=> 10-Formyltetrahydrofolate. L-Methionyl-tRNA + 10-Formyltetrahydrofolate <=> Tetrahydrofolate + N-Formylmethionyl-tRNA (R03940, EC 2.1.2.9). Catalysed by methionyl-tRNA formyltransferase: fmt (ACJZU6_01495).
Tetrahydrofolate <=> 5,10-Methenyltetrahydrofolate. 5'-Phosphoribosylglycinamide + 5,10-Methenyltetrahydrofolate + H2O <=> 5'-Phosphoribosyl-N-formylglycinamide + Tetrahydrofolate (R04326, EC 2.1.2.2). Catalysed by phosphoribosylglycinamide formyltransferase 1: purN.
Folate <=> Tetrahydrofolate. Tetrahydrofolate + 2 NADP+ <=> Folate + 2 NADPH + 2 H+ (R00940, EC 1.5.1.3). Catalysed by dihydrofolate reductase: folA.
Dihydrofolate <=> Folate. Dihydrofolate + NADP+ <=> Folate + NADPH + H+ (R02236, EC 1.5.1.3). Catalysed by dihydrofolate reductase: folA.
Thiosulfate <=> Sulfite. Thiosulfate + Cyanide ion <=> Sulfite + Thiocyanate (R01931, EC 2.8.1.1). Catalysed by thiosulfate sulfurtransferase: glpE (ACJZU6_02210).
P1,P4-Bis(5'-adenosyl)tetraphosphate <=> ADP. P1,P4-Bis(5'-adenosyl)tetraphosphate + H2O <=> 2 ADP (R00125, EC 3.6.1.41). Catalysed by bis(5'-nucleosyl)-tetraphosphatase (symmetrical): ACJZU6_14460.
AMP <=> Adenine. AMP + H2O <=> Adenine + D-Ribose 5-phosphate (R00182, EC 3.2.2.4). Catalysed by pyrimidine/purine-5'-nucleotide nucleosidase: ppnN (ACJZU6_04610).
Adenosine <=> Adenine. Adenosine + Orthophosphate <=> Adenine + alpha-D-Ribose 1-phosphate (R01561, EC 2.4.2.1). Catalysed by purine-nucleoside phosphorylase: deoD.
AMP <=> Adenine. AMP + Diphosphate <=> Adenine + 5-Phospho-alpha-D-ribose 1-diphosphate (R00190, EC 2.4.2.7). Catalysed by adenine phosphoribosyltransferase: apt (ACJZU6_11770).
ATP <=> AMP. ATP + H2O <=> AMP + Diphosphate (R00087, EC 3.6.1.9). Catalysed by nucleoside triphosphate diphosphatase: mazG.
3',5'-Cyclic AMP <=> AMP. 3',5'-Cyclic AMP + H2O <=> AMP (R00191, EC 3.1.4.53). Catalysed by 3',5'-cyclic-AMP phosphodiesterase: cpdA (ACJZU6_14215).
dATP <=> dADP. dATP + Pyruvate <=> dADP + Phosphoenolpyruvate (R01138, EC 2.7.1.40). Catalysed by pyruvate kinase: pyk, pykF.
dADP <=> dAMP. ATP + dAMP <=> ADP + dADP (R01547, EC 2.7.4.3). Catalysed by adenylate kinase: adk.
dAMP <=> Deoxyadenosine. dAMP + H2O <=> Deoxyadenosine + Orthophosphate (R02088, EC 3.1.3.5, 3.1.3.89). Catalysed by 5'/3'-nucleotidase: surE; 5'-deoxynucleotidase: yfbR; 5'-nucleotidase / UDP-sugar diphosphatase: ushA.
Deoxyadenosine <=> Deoxyinosine. Deoxyadenosine + H2O <=> Deoxyinosine + Ammonia (R02556, EC 3.5.4.4). Catalysed by adenosine deaminase: add.
Deoxyadenosine <=> Adenine. Deoxyadenosine + Orthophosphate <=> Adenine + 2-Deoxy-D-ribose 1-phosphate (R02557, EC 2.4.2.1). Catalysed by purine-nucleoside phosphorylase: deoD.
ATP <=> dATP. ATP + Formate <=> dATP + CO2 + H2O (R11634, EC 1.1.98.6). Catalysed by ribonucleoside-triphosphate reductase (formate): nrdD.
Hydrogen sulfide <=> Sulfur. Hydrogen sulfide + NAD+ <=> Sulfur + NADH + H+ (R10419, EC 1.8.1.18). Catalysed by CoA-dependent NAD(P)H sulfur oxidoreductase: ACJZU6_06685.
Hydrogen sulfide <=> Sulfur. Hydrogen sulfide + NADP+ <=> Sulfur + NADPH + H+ (R10438, EC 1.8.1.18). Catalysed by CoA-dependent NAD(P)H sulfur oxidoreductase: ACJZU6_06685.
Dimethyl sulfide <=> Dimethyl sulfoxide. Dimethyl sulfide + Menaquinone + H2O <=> Dimethyl sulfoxide + Menaquinol (R09501, EC 1.8.5.3). Catalysed by anaerobic dimethyl sulfoxide reductase subunit C: ACJZU6_19910.
Cob(I)yrinate a,c diamide <=> Adenosyl cobyrinate a,c diamide. Cob(I)yrinate a,c diamide + ATP <=> Adenosyl cobyrinate a,c diamide + Triphosphate (R05220, EC 2.5.1.17). Catalysed by cob(I)alamin adenosyltransferase: cobO.
1-(5'-Phosphoribosyl)-5-amino-4-imidazolecarboxamide <=> 5-Amino-4-imidazolecarboxyamide. 1-(5'-Phosphoribosyl)-5-amino-4-imidazolecarboxamide + Diphosphate <=> 5-Amino-4-imidazolecarboxyamide + 5-Phospho-alpha-D-ribose 1-diphosphate (R04378, EC 2.4.2.7). Catalysed by adenine phosphoribosyltransferase: apt.
Hypoxanthine <=> Deoxyinosine. Deoxyinosine + Orthophosphate <=> Hypoxanthine + 2-Deoxy-D-ribose 1-phosphate (R02748, EC 2.4.2.1). Catalysed by purine-nucleoside phosphorylase: deoD.
IMP <=> Hypoxanthine. IMP + Diphosphate <=> Hypoxanthine + 5-Phospho-alpha-D-ribose 1-diphosphate (R01132, EC 2.4.2.8). Catalysed by hypoxanthine phosphoribosyltransferase: hpt.
IMP <=> GMP. IMP + Ammonia + NADP+ <=> GMP + NADPH + H+ (R01134, EC 1.7.1.7). Catalysed by GMP reductase: ACJZU6_15365.
Dimethylallyl diphosphate <=> tRNA containing 6-isopentenyladenosine. Dimethylallyl diphosphate + tRNA adenine <=> Diphosphate + tRNA containing 6-isopentenyladenosine (R01122, EC 2.5.1.75). Catalysed by tRNA dimethylallyltransferase: miaA (ACJZU6_00275).
3-Methyl-2-oxobutanoic acid <=> L-Valine. L-Valine + Pyruvate <=> 3-Methyl-2-oxobutanoic acid + L-Alanine (R01215, EC 2.6.1.66). Catalysed by alanine-synthesizing transaminase: ACJZU6_06140.
2-Oxobutanoate <=> Propanoyl-CoA. 2-Oxobutanoate + CoA <=> Propanoyl-CoA + Formate (R06987, EC 2.3.1.54). Catalysed by formate C-acetyltransferase: pflB.
D-Fructose 1-phosphate <=> Glycerone phosphate. D-Fructose 1-phosphate <=> Glycerone phosphate + D-Glyceraldehyde (R02568, EC 4.1.2.13). Catalysed by fructose-bisphosphate aldolase, class II: fbaA.
D-Fructose 1-phosphate <=> D-Fructose 1,6-bisphosphate. ATP + D-Fructose 1-phosphate <=> ADP + D-Fructose 1,6-bisphosphate (R13203, EC 2.7.1.56). Catalysed by 1-phosphofructokinase: pfkB (ACJZU6_09930).
D-Fructose <=> D-Fructose 1-phosphate. Protein N(pi)-phospho-L-histidine + D-Fructose <=> Protein histidine + D-Fructose 1-phosphate (R03232, EC 2.7.1.202). Catalysed by fructose PTS system EIIB component: ACJZU6_05705; fructose PTS system EIIBC or EIIC component: fruA (ACJZU6_09925).
alpha-D-Glucose <=> beta-D-Glucose (R01602, EC 5.1.3.3). Catalysed by aldose 1-epimerase: galM.
alpha-D-Glucose 6-phosphate <=> alpha-D-Glucose. Protein N(pi)-phospho-L-histidine + D-Glucose <=> Protein histidine + alpha-D-Glucose 6-phosphate (R02738, EC 2.7.1.199). Catalysed by sugar PTS system EIIA component: crr (ACJZU6_12495).
CTP <=> CMP. CTP + H2O <=> CMP + Diphosphate (R00515, EC 3.6.1.9). Catalysed by nucleoside triphosphate diphosphatase: mazG.
CMP <=> Cytosine. CMP + H2O <=> Cytosine + D-Ribose 5-phosphate (R00510, EC 3.2.2.10). Catalysed by pyrimidine/purine-5'-nucleotide nucleosidase: ppnN.
CMP <=> Cytidine. CMP + H2O <=> Cytidine + Orthophosphate (R00511, EC 3.1.3.5, 3.1.3.-). Catalysed by 5'/3'-nucleotidase: surE; pyrimidine 5'-nucleotidase: yjjG (ACJZU6_14900); 5'-nucleotidase / UDP-sugar diphosphatase: ushA.
Cytidine <=> Uridine. Cytidine + H2O <=> Uridine + Ammonia (R01878, EC 3.5.4.5). Catalysed by cytidine deaminase: cdd (ACJZU6_08730).
CMP <=> Cytidine. ATP + Cytidine <=> ADP + CMP (R00513, EC 2.7.1.48). Catalysed by uridine kinase: udk (ACJZU6_06705).
CMP <=> Cytidine. UTP + Cytidine <=> UDP + CMP (R00516). Catalysed by uridine kinase: udk.
CMP <=> Cytidine. GTP + Cytidine <=> GDP + CMP (R00517, EC 2.7.1.48). Catalysed by uridine kinase: udk.
CMP <=> Cytidine. dATP + Cytidine <=> dADP + CMP (R01548). Catalysed by uridine kinase: udk.
CMP <=> Cytidine. dGTP + Cytidine <=> dGDP + CMP (R02091). Catalysed by uridine kinase: udk.
CMP <=> Cytidine. dCTP + Cytidine <=> dCDP + CMP (R02371). Catalysed by uridine kinase: udk.
CMP <=> Cytidine. dUTP + Cytidine <=> dUDP + CMP (R02372). Catalysed by uridine kinase: udk.
CDP <=> CMP. ATP + CMP <=> ADP + CDP (R00512, EC 2.7.4.25). Catalysed by CMP/dCMP kinase: cmk (ACJZU6_10935).
dCTP <=> dUTP. dCTP + H2O <=> dUTP + Ammonia (R02325, EC 3.5.4.13). Catalysed by dCTP deaminase: dcd (ACJZU6_06710).
dUDP <=> dUMP. ATP + dUMP <=> ADP + dUDP (R02098, EC 2.7.4.9). Catalysed by dTMP kinase: tmk.
dUTP <=> UTP. UTP + Formate <=> dUTP + CO2 + H2O (R11635, EC 1.1.98.6). Catalysed by ribonucleoside-triphosphate reductase (formate): nrdD.
CTP <=> dCTP. CTP + Formate <=> dCTP + CO2 + H2O (R11636, EC 1.1.98.6). Catalysed by ribonucleoside-triphosphate reductase (formate): nrdD.
L-Serine <=> 5,10-Methylenetetrahydromethanopterin. L-Serine + 5,6,7,8-Tetrahydromethanopterin <=> 5,10-Methylenetetrahydromethanopterin + Glycine + H2O (R09099, EC 2.1.2.1). Catalysed by glycine hydroxymethyltransferase: glyA.
Chitobiose <=> N-Acetyl-D-glucosamine. Chitobiose + H2O <=> 2 N-Acetyl-D-glucosamine (R00022, EC 3.2.1.52). Catalysed by beta-N-acetylhexosaminidase: nagZ (ACJZU6_19355).
Uroporphyrinogen I <=> Coproporphyrinogen I. Uroporphyrinogen I <=> Coproporphyrinogen I + 4 CO2 (R04972, EC 4.1.1.37). Catalysed by uroporphyrinogen decarboxylase: hemE.
Heme <=> Heme O. Heme + H2O + trans,trans-Farnesyl diphosphate <=> Heme O + Diphosphate (R07411, EC 2.5.1.141). Catalysed by heme o synthase: cyoE (ACJZU6_02300), cyoE (ACJZU6_18430).
Hydroxyproline <=> L-1-Pyrroline-3-hydroxy-5-carboxylate. Hydroxyproline + NAD+ <=> L-1-Pyrroline-3-hydroxy-5-carboxylate + NADH + H+ (R03291, EC 1.5.1.2). Catalysed by pyrroline-5-carboxylate reductase: proC.
Hydroxyproline <=> L-1-Pyrroline-3-hydroxy-5-carboxylate. Hydroxyproline + NADP+ <=> L-1-Pyrroline-3-hydroxy-5-carboxylate + NADPH + H+ (R03293, EC 1.5.1.2). Catalysed by pyrroline-5-carboxylate reductase: proC.
alpha-D-Ribose 1-phosphate <=> D-Ribose 5-phosphate (R01057, EC 5.4.2.2). Catalysed by phosphoglucomutase: pgm.
UMP <=> UTP. UTP + H2O <=> UMP + Diphosphate (R00662, EC 3.6.1.9). Catalysed by nucleoside triphosphate diphosphatase: mazG.
UMP <=> Uridine. UMP + H2O <=> Uridine + Orthophosphate (R00963, EC 3.1.3.5, 3.1.3.-). Catalysed by 5'/3'-nucleotidase: surE; pyrimidine 5'-nucleotidase: yjjG; 5'-nucleotidase / UDP-sugar diphosphatase: ushA.
UMP <=> Uracil. UMP + Diphosphate <=> Uracil + 5-Phospho-alpha-D-ribose 1-diphosphate (R00966, EC 2.4.2.9). Catalysed by uracil phosphoribosyltransferase: upp (ACJZU6_05020).
UMP <=> Uridine. UTP + Uridine <=> UDP + UMP (R00967). Catalysed by uridine kinase: udk.
UMP <=> Uridine. GTP + Uridine <=> GDP + UMP (R00968, EC 2.7.1.48). Catalysed by uridine kinase: udk.
UMP <=> Uridine. ITP + Uridine <=> IDP + UMP (R00970). Catalysed by uridine kinase: udk.
UMP <=> Uridine. dGTP + Uridine <=> dGDP + UMP (R01880). Catalysed by uridine kinase: udk.
UMP <=> Uridine. dTTP + Uridine <=> dTDP + UMP (R02097). Catalysed by uridine kinase: udk.
UMP <=> Uridine. dCTP + Uridine <=> dCDP + UMP (R02327). Catalysed by uridine kinase: udk.
UMP <=> Uridine. dUTP + Uridine <=> dUDP + UMP (R02332). Catalysed by uridine kinase: udk.
UMP <=> Uracil. UMP + H2O <=> Uracil + D-Ribose 5-phosphate (R12955, EC 3.2.2.10). Catalysed by pyrimidine/purine-5'-nucleotide nucleosidase: ppnN.
Riboflavin <=> FMN. FMN + H2O <=> Riboflavin + Orthophosphate (R00548, EC 3.1.3.102, 3.1.3.2). Catalysed by acid phosphatase (class B): aphA (ACJZU6_14745); FMN hydrolase / 5-amino-6-(5-phospho-D-ribitylamino)uracil phosphatase: yigB.
Thiamin diphosphate <=> Thiamin monophosphate. Thiamin diphosphate + H2O <=> Thiamin monophosphate + Orthophosphate (R00615, EC 3.6.1.-). Catalysed by ribosome biogenesis GTPase / thiamine phosphate phosphatase: rsgA.
Thiamin diphosphate <=> Thiamin triphosphate. Thiamin diphosphate + ADP <=> Thiamin triphosphate + AMP (R11319, EC 2.7.4.3). Catalysed by adenylate kinase: adk.
Inositol 1-phosphate <=> myo-Inositol. Inositol 1-phosphate + H2O <=> myo-Inositol + Orthophosphate (R01185, EC 3.1.3.25). Catalysed by myo-inositol-1(or 4)-monophosphatase: suhB.
Menaquinone <=> Menaquinol. Menaquinone + H+ + NADH <=> Menaquinol + NAD+ (R02964, EC 1.6.5.2). Catalysed by NAD(P)H dehydrogenase (quinone): wrbA (ACJZU6_05040).
2-Polyprenyl-6-methoxyphenol <=> 2-Polyprenyl-6-methoxy-1,4-benzoquinone. 2-Polyprenyl-6-methoxyphenol + Oxygen <=> 2-Polyprenyl-6-methoxy-1,4-benzoquinone + H2O (R08773, EC 1.14.13.-). Catalysed by 2-octaprenyl-6-methoxyphenol hydroxylase: ubiH.
2-Polyprenyl-6-methoxy-1,4-benzoquinone <=> 2-Polyprenyl-3-methyl-6-methoxy-1,4-benzoquinone. 2-Polyprenyl-6-methoxy-1,4-benzoquinone + S-Adenosyl-L-methionine <=> 2-Polyprenyl-3-methyl-6-methoxy-1,4-benzoquinone + S-Adenosyl-L-homocysteine (R08774). Catalysed by demethylmenaquinone methyltransferase / 2-methoxy-6-polyprenyl-1,4-benzoquinol methylase: ubiE.
Links Ubiquinol and Ubiquinone. 2 Ubiquinol + Oxygen + 4 H+ <=> 2 Ubiquinone + 2 H2O + 4 H+ (R11325, EC 7.1.1.7). Catalysed by cytochrome bd ubiquinol oxidase subunit I: cydA (ACJZU6_11315); cytochrome bd ubiquinol oxidase subunit II: cydB (ACJZU6_11310).
Links Ubiquinol and Ubiquinone. 2 Ubiquinol + Oxygen + 8 H+ <=> 2 Ubiquinone + 2 H2O + 8 H+ (R11335, EC 7.1.1.3). Catalysed by cytochrome o ubiquinol oxidase subunit I: cyoB (ACJZU6_18445).
meso-2,6-Diaminoheptanedioate <=> UDP-N-acetylmuramoyl-L-alanyl-gamma-D-glutamyl-meso-2,6-diaminopimelate. ATP + UDP-N-acetylmuramoyl-L-alanyl-D-glutamate + meso-2,6-Diaminoheptanedioate <=> ADP + Orthophosphate + UDP-N-acetylmuramoyl-L-alanyl-gamma-D-glutamyl-meso-2,6-diaminopimelate (R02788, EC 6.3.2.13). Catalysed by UDP-N-acetylmuramoyl-L-alanyl-D-glutamate--2,6-diaminopimelate ligase: murE (ACJZU6_03535).

This pathway is Metabolic pathways - Photobacterium piscicola.
KEGG pathway ppil01100
